BiGG (Jingyi-Cai/OptME): Sphingolipid metabolism (part 1 of 2)
Organism: an organism or community that the file does not name
267 reactions.
The model file names no subsystems; reactions are grouped by the subsystem or pathway that their identifiers have in BiGG, VMH, KEGG or MetaCyc, so a group may be only a fragment of its pathway.

reaction | equation | compartment | EC | gene rule | PMID
Mannose  inositol P 2 ceramide  ceramide 1  26C  phospholipase C | H2O + 0.01 Mannose inositol P 2 ceramide ceramide 1 26C yeast specific → Ceramide 1 Sphinganinen C260 + H+ + Mannose inositol P 2 | cytosol | - | - | -
Inositol phosphorylceramide synthase  ceramide 1  26C   yeast specific | Ceramide 1 Sphinganinen C260 + 0.01 Phosphatidyl 1D myo inositol yeast specific → 0.01 1 2 Diacylglycerol yeast specific + 0.01 Inositol phosphorylceramide ceramide 1 26C yeast specific | cytosol | - | - | -
Inositol phosphorylceramide  ceramide 1  26C  phospholipase C | H2O + 0.01 Inositol phosphorylceramide ceramide 1 26C yeast specific → Ceramide 1 Sphinganinen C260 + H+ + 1D-myo-Inositol 1-phosphate | cytosol | - | - | -
Mannose inositol phosphorylceramide synthase  ceramide 1  26C   yeast specific | GDP-D-mannose + 0.01 Inositol phosphorylceramide ceramide 1 26C yeast specific → GDP + H+ + 0.01 Mannose inositol phosphorylceramide ceramide 1 26C yeast specific | cytosol | - | - | -
Mannose inositol phosphorylceramide  ceramide 1  26C  phospholipase C | H2O + 0.01 Mannose inositol phosphorylceramide ceramide 1 26C yeast specific → Ceramide 1 Sphinganinen C260 + H+ + Mannose 1D myo Inositol 1 phosphate | cytosol | - | - | -
Mannose  inositol P 2 ceramide  ceramide 2  24C  phospholipase C | H2O + 0.01 Mannose inositol P 2 ceramide ceramide 2 24C yeast specific → Ceramide 2 Phytosphingosinen C240 + H+ + Mannose inositol P 2 | cytosol | - | - | -
Inositol phosphorylceramide synthase  ceramide 2  24C   yeast specific | Ceramide 2 Phytosphingosinen C240 + 0.01 Phosphatidyl 1D myo inositol yeast specific → 0.01 1 2 Diacylglycerol yeast specific + 0.01 Inositol phosphorylceramide ceramide 2 24C yeast specific | cytosol | - | - | -
Inositol phosphorylceramide  ceramide 2  24C  phospholipase C | H2O + 0.01 Inositol phosphorylceramide ceramide 2 24C yeast specific → Ceramide 2 Phytosphingosinen C240 + H+ + 1D-myo-Inositol 1-phosphate | cytosol | - | - | -
Ceramide 3 synthase  24C | Ceramide 2 Phytosphingosinen C240 + H+ + Nicotinamide adenine dinucleotide phosphate - reduced + O2 → Ceramide 3 Phytosphingosinen C240OH + H2O + Nicotinamide adenine dinucleotide phosphate | cytosol | - | - | -
Inositol phosphorylceramide synthase  ceramide 3  24C   yeast specific | Ceramide 3 Phytosphingosinen C240OH + 0.01 Phosphatidyl 1D myo inositol yeast specific → 0.01 1 2 Diacylglycerol yeast specific + 0.01 Inositol phosphorylceramide ceramide 3 24C yeast specific | cytosol | - | - | -
Mannose inositol phosphorylceramide synthase  ceramide 3  24C   yeast specific | GDP-D-mannose + 0.01 Inositol phosphorylceramide ceramide 3 24C yeast specific → GDP + H+ + 0.01 Mannose inositol phosphorylceramide ceramide 3 24C yeast specific | cytosol | - | - | -
Mannose inositol phosphorylceramide  ceramide 3  24C  phospholipase C | H2O + 0.01 Mannose inositol phosphorylceramide ceramide 3 24C yeast specific → Ceramide 3 Phytosphingosinen C240OH + H+ + Mannose 1D myo Inositol 1 phosphate | cytosol | - | - | -
Inositol phosphorylceramide  ceramide 3  24C  phospholipase C | H2O + 0.01 Inositol phosphorylceramide ceramide 3 24C yeast specific → Ceramide 3 Phytosphingosinen C240OH + H+ + 1D-myo-Inositol 1-phosphate | cytosol | - | - | -
Mannose inositol phosphorylceramide synthase  ceramide 2  24C   yeast specific | GDP-D-mannose + 0.01 Inositol phosphorylceramide ceramide 2 24C yeast specific → GDP + H+ + 0.01 Mannose inositol phosphorylceramide ceramide 2 24C yeast specific | cytosol | - | - | -
Mannose inositol phosphorylceramide  ceramide 2  24C  phospholipase C | H2O + 0.01 Mannose inositol phosphorylceramide ceramide 2 24C yeast specific → Ceramide 2 Phytosphingosinen C240 + H+ + Mannose 1D myo Inositol 1 phosphate | cytosol | - | - | -
Mannose  inositol P 2 ceramide  ceramide 3  26C  phospholipase C | H2O + 0.01 Mannose inositol P 2 ceramide ceramide 3 26C yeast specific → Ceramide 3 Phytosphingosinen C260OH + H+ + Mannose inositol P 2 | cytosol | - | - | -
Inositol phosphorylceramide synthase  ceramide 3  26C   yeast specific | Ceramide 3 Phytosphingosinen C260OH + 0.01 Phosphatidyl 1D myo inositol yeast specific → 0.01 1 2 Diacylglycerol yeast specific + 0.01 Inositol phosphorylceramide ceramide 3 26C yeast specific | cytosol | - | - | -
Inositol phosphorylceramide  ceramide 3  26C  phospholipase C | H2O + 0.01 Inositol phosphorylceramide ceramide 3 26C yeast specific → Ceramide 3 Phytosphingosinen C260OH + H+ + 1D-myo-Inositol 1-phosphate | cytosol | - | - | -
Mannose inositol phosphorylceramide synthase  ceramide 3  26C   yeast specific | GDP-D-mannose + 0.01 Inositol phosphorylceramide ceramide 3 26C yeast specific → GDP + H+ + 0.01 Mannose inositol phosphorylceramide ceramide 3 26C | cytosol | - | - | -
Mannose inositol phosphorylceramide  ceramide 3  26C  phospholipase C | H2O + 0.01 Mannose inositol phosphorylceramide ceramide 3 26C → Ceramide 3 Phytosphingosinen C260OH + H+ + Mannose 1D myo Inositol 1 phosphate | cytosol | - | - | -
Sphingoid base phosphate phosphatase  phytosphingosine 1 phosphate   endoplasmic reticulum | H2O + Phytosphingosine 1 phosphate → Phosphate + Phytosphingosine | endoplasmic reticulum | 3.1.3 | - | -
Alkaline ceramidase  ceramide 2   endoplasmic reticulum | Phytosphingosine + Tetracosanoyl CoA n C240CoA → Ceramide 2 Phytosphingosinen C240 + Coenzyme A + H+ | endoplasmic reticulum | - | - | -
Ceramide 2 synthase  24C   endoplasmic reticular | Phytosphingosine + Tetracosanoyl CoA n C240CoA → Ceramide 2 Phytosphingosinen C240 + Coenzyme A + H+ | endoplasmic reticulum | - | - | -
Alkaline ceramidase  ceramide 2   endoplasmic reticulum | Hexacosanoyl CoA n C260CoA + Phytosphingosine → Ceramide 2 Phytosphingosinen C260 + Coenzyme A + H+ | endoplasmic reticulum | - | - | -
Ceramide 2 synthase  26C   endoplasmic reticular | Hexacosanoyl CoA n C260CoA + Phytosphingosine → Ceramide 2 Phytosphingosinen C260 + Coenzyme A + H+ | endoplasmic reticulum | - | - | -
Serine C palmitoyltransferase | H+ + Palmitoyl-CoA (n-C16:0CoA) + L-Serine → 3 Dehydrosphinganine + CO2 + Coenzyme A | cytosol | 2.3.1.50 | - | -
3 Dehydrosphinganine reductase | 3 Dehydrosphinganine + H+ + Nicotinamide adenine dinucleotide phosphate - reduced → Nicotinamide adenine dinucleotide phosphate + Sphinganine | cytosol | 1.1.1.102 | - | -
Ceramide 1 synthase  24C | Sphinganine + Tetracosanoyl CoA n C240CoA → Ceramide 1 Sphinganinen C240 + Coenzyme A + H+ | cytosol | - | - | -
Inositol phosphorylceramide synthase  ceramide 1  24C   yeast specific | Ceramide 1 Sphinganinen C240 + 0.01 Phosphatidyl 1D myo inositol yeast specific → 0.01 1 2 Diacylglycerol yeast specific + 0.01 Inositol phosphorylceramide ceramide 1 24C yeast specific | cytosol | - | - | -
Inositol phosphorylceramide  ceramide 1  24C  phospholipase C | H2O + 0.01 Inositol phosphorylceramide ceramide 1 24C yeast specific → Ceramide 1 Sphinganinen C240 + H+ + 1D-myo-Inositol 1-phosphate | cytosol | - | - | -
Mannose inositiol phophorylceramide synthase  ceramide 1  24C   yeast specific | GDP-D-mannose + 0.01 Inositol phosphorylceramide ceramide 1 24C yeast specific → GDP + H+ + 0.01 Mannose inositol phosphorylceramide ceramide 1 24C yeast specific | cytosol | - | - | -
Mannose inositol phosphorylceramide  ceramide 1  24C  phospholipase C | H2O + 0.01 Mannose inositol phosphorylceramide ceramide 1 24C yeast specific → Ceramide 1 Sphinganinen C240 + H+ + Mannose 1D myo Inositol 1 phosphate | cytosol | - | - | -
Sphingolipid long chain base kinase  sphinganine | ATP + Sphinganine → ADP + H+ + Sphinganine 1 phosphate | cytosol | 2.7.1.91 | - | -
Sphinganine phosphate lyase | Sphinganine 1 phosphate → Ethanolamine phosphate + Hexadecanal | cytosol | 4.1.2.27 | - | -
Sphinganine 1-phosphate phosphatase | H2O + Sphinganine 1 phosphate → Phosphate + Sphinganine | cytosol | 3.1.3, 3.1.3.-, 3.1.3.4 | - | -
Dihydrosphingosine N-acyltransferase | Rtotalcoa c + Sphinganine → Coenzyme A + Dihydroceramide (homo sapiens) + H+ | cytosol | - | - | -
RE2675C | Dihydroceramide (homo sapiens) + H+ + Nicotinamide adenine dinucleotide - reduced + O2 → Ceramide (homo sapiens) + 2 H2O + Nicotinamide adenine dinucleotide | cytosol | - | - | -
Ceramide kinase | ATP + Ceramide (homo sapiens) → ADP + Ceramide 1-phosphate + H+ | cytosol | - | - | -
Phosphatidate Phosphatase | Ceramide 1-phosphate + H2O → Ceramide (homo sapiens) + Phosphate | cytosol | - | - | -
Sphingomyelin synthase (homo sapiens) | Ceramide (homo sapiens) + Phosphatidylcholine (homo sapiens) → Diacylglycerol (homo sapiens) + Sphingomyelin (homo sapiens) | cytosol | - | - | -
Sphingomyelin deacylase | H2O + Sphingomyelin (homo sapiens) → Rtotal c + Sphingosylphosphorylcholine (homo sapiens) | cytosol | - | - | -
Sphingomyelinase | H2O + Sphingosylphosphorylcholine (homo sapiens) → Choline phosphate + H+ + Sphingosine cytosol | cytosol | - | - | -
S-Adenosyl-L-methionine:phosphodimethylethanolamine N-methyltransferase Glycerophospholipid metabolism EC:2.1.1.103 | Phosphodimethylethanolamine + S-Adenosyl-L-methionine ⇌ S-Adenosyl-L-homocysteine + Choline phosphate | cytosol | 2.1.1.103 | - | -
S-Adenosyl-L-methionine:methylethanolamine phosphate N-methyltransferase Glycerophospholipid metabolism EC:2.1.1.103 | N-methylethanolaminium phosphate(1-) + S-Adenosyl-L-methionine ⇌ Phosphodimethylethanolamine + S-Adenosyl-L-homocysteine + 2 H+ | cytosol | 2.1.1.103 | - | -
Sphinganine oxidoreductase | Flavin adenine dinucleotide oxidized + Sphinganine ⇌ Flavin adenine dinucleotide reduced + Sphingosine cytosol | cytosol | 1.3.99.- | - | -
Sphingosine kinase | ATP + Sphingosine cytosol → ADP + H+ + Sphingosine 1-phosphate | cytosol | 2.7.1.91 | - | -
Sphingosine 1-phosphate phosphatase | H2O + Sphingosine 1-phosphate → Phosphate + Sphingosine cytosol | cytosol | 3.1.3.4 | - | -
Sphingosine 1-phosphate aldolase | Sphingosine 1-phosphate → Ethanolamine phosphate + Hexadecenal | cytosol | - | - | -
Sphinganine-1-phosphate palmitaldehyde-lyase Sphingolipid metabolism EC:4.1.2.27 | Sphingosine 1-phosphate → Hexadecenal + Ethanolamine phosphate | cytosol | - | - | -
Hexadecanal:NADP+ delta2-oxidoreductase EC:1.3.1.27 | Hexadecenal + H+ + Nicotinamide adenine dinucleotide phosphate - reduced → Hexadecanal + Nicotinamide adenine dinucleotide phosphate | cytosol | - | - | -
Sphingoid base-phosphate phosphatase (sphingosine 1-phosphate) | H2O + Sphingosine 1-phosphate → H+ + Phosphate + Sphingosine cytosol | cytosol | - | - | -
Sphingomyelin Phosphodiesterase | H2O + Sphingomyelin (homo sapiens) → Choline phosphate + Ceramide (homo sapiens) + H+ | cytosol | - | - | -
Ceramide Diffusion | Ceramide (homo sapiens) [extracellular space] ⇌ Ceramide (homo sapiens) [cytosol] | several | - | - | -
Sphingosine N-Acyltransferase | Coenzyme A + Ceramide (homo sapiens) + H+ → Acyl Coenzyme A-Ld-Sm-Pool + Sphingosine cytosol | cytosol | - | - | -
Sphingosine N-Acyltransferase | Acyl Coenzyme A-Ld-Sm-Pool + Sphinganine → Coenzyme A + Dihydroceramide (homo sapiens) + H+ | cytosol | - | - | -
Dihydroceramide desaturase | Dihydroceramide (homo sapiens) + Nicotinamide adenine dinucleotide phosphate → Ceramide (homo sapiens) + H+ + Nicotinamide adenine dinucleotide phosphate - reduced | cytosol | - | - | -
Ceramide Glucosyltransferase | Ceramide (homo sapiens) + UDPglucose → Glucocerebroside (homo sapiens) + H+ + UDP | cytosol | - | - | -
Glucosylceramidase | Glucocerebroside (homo sapiens) + H2O → Ceramide (homo sapiens) + D-Glucose | cytosol | - | - | -
Dihydroceramide desaturase | Dihydroceramide (homo sapiens) + Flavin adenine dinucleotide oxidized → Ceramide (homo sapiens) + Flavin adenine dinucleotide reduced | cytosol | - | - | -
Sphingolipid C-4 Hydroxylase (Des2) | Dihydroceramide (homo sapiens) + H+ + Nicotinamide adenine dinucleotide phosphate - reduced + O2 → H2O + Nicotinamide adenine dinucleotide phosphate + Phytoceramide | cytosol | - | - | -
Ceramidase | Dihydroceramide (homo sapiens) + H2O + H+ ⇌ Fatty-Acid-Ld-Sm-Pool + Sphinganine | cytosol | - | - | -
Dihydrosphingosine N-acyltransferase | Rtotalcoa c + Sphinganine → Coenzyme A + Dihydroceramide + H+ | cytosol | - | - | -
Dihydroceramide desaturase | Dihydroceramide + Nicotinamide adenine dinucleotide phosphate → N-acylsphingosine + H+ + Nicotinamide adenine dinucleotide phosphate - reduced | cytosol | - | - | -
Sphingomyelin synthase (cho) | N-acylsphingosine + Phosphatidylcholine → Diglyceride + Sphingomyelin betaine | cytosol | - | - | -
Sphingomyelin phosphodiesterase | H2O + Sphingomyelin betaine → Choline phosphate + N-acylsphingosine + H+ | cytosol | - | - | -
Ceramide kinase | ATP + N-acylsphingosine → ADP + Ceramide 1-phosphate(2-) + H+ | cytosol | 2.7.1.138 | - | -
Ceramide glucosyltransferase | N-acylsphingosine + UDPglucose → D-glucosyl-N-acylsphingosine + H+ + UDP | cytosol | 2.4.1.80 | - | -
Glucosylceramidase | D-glucosyl-N-acylsphingosine + H2O → N-acylsphingosine + D-Glucose | cytosol | 3.2.1.45, 3.2.1.62 | - | -
Sphingomyelin deacylase | H2O + Sphingomyelin betaine → Rtotal c + Sphingosylphosphorylcholine | cytosol | - | - | -
Sphingomyelinase | H2O + Sphingosylphosphorylcholine → Choline phosphate + H+ + Sphingosine cytosol | cytosol | - | - | -
Dihydroceramide desaturase | Dihydroceramide + Flavin adenine dinucleotide oxidized → N-acylsphingosine + Flavin adenine dinucleotide reduced | cytosol | - | - | -
RE2675 | Dihydroceramide + H+ + Nicotinamide adenine dinucleotide - reduced + O2 → N-acylsphingosine + 2 H2O + Nicotinamide adenine dinucleotide | cytosol | - | - | -
Dihydroeramide synthase (Sphinganine:n-18C) | Octadecanoyl-coa + Sphinganine → Coenzyme A + N-octadecanoylsphinganine + H+ | cytosol | - | - | -
Dihydroceramide deacylase (sphinganine/stearate forming) | N-octadecanoylsphinganine + H2O → Octadecanoate (n-C18:0) + Sphinganine | cytosol | - | - | -
Ceramide 1 synthase  26C | Hexacosanoyl CoA n C260CoA + Sphinganine → Ceramide 1 Sphinganinen C260 + Coenzyme A + H+ | cytosol | - | - | -
Phytosphingosine synthesis | H+ + Nicotinamide adenine dinucleotide phosphate - reduced + O2 + Sphinganine → H2O + Nicotinamide adenine dinucleotide phosphate + Phytosphingosine | cytosol | 1.14.13.169 | - | -
Ceramide 2 synthase  26C | Hexacosanoyl CoA n C260CoA + Phytosphingosine → Ceramide 2 Phytosphingosinen C260 + Coenzyme A + H+ | cytosol | - | - | -
Inositol phosphoryceramide synthase  ceramide 2  26C   yeast specific | Ceramide 2 Phytosphingosinen C260 + 0.01 Phosphatidyl 1D myo inositol yeast specific → 0.01 1 2 Diacylglycerol yeast specific + 0.01 Inositol phosphorylceramide ceramide 2 26C yeast specific | cytosol | - | - | -
Inositol phosphorylceramide  ceramide 2  26C  phospholipase C | H2O + 0.01 Inositol phosphorylceramide ceramide 2 26C yeast specific → Ceramide 2 Phytosphingosinen C260 + H+ + 1D-myo-Inositol 1-phosphate | cytosol | - | - | -
Ceramide 3 synthase  26C | Ceramide 2 Phytosphingosinen C260 + H+ + Nicotinamide adenine dinucleotide phosphate - reduced + O2 → Ceramide 3 Phytosphingosinen C260OH + H2O + Nicotinamide adenine dinucleotide phosphate | cytosol | - | - | -
Mannose inositol phosphorylceramide synthase  ceramide 2  26C   yeast specific | GDP-D-mannose + 0.01 Inositol phosphorylceramide ceramide 2 26C yeast specific → GDP + H+ + 0.01 Mannose inositol phosphorylceramide ceramide 2 26C yeast specific | cytosol | - | - | -
Mannose inositol phosphorylceramide  ceramide 2  26C  phospholipase C | H2O + 0.01 Mannose inositol phosphorylceramide ceramide 2 26C yeast specific → Ceramide 2 Phytosphingosinen C260 + H+ + Mannose 1D myo Inositol 1 phosphate | cytosol | - | - | -
Ceramide 2 synthase  24C | Phytosphingosine + Tetracosanoyl CoA n C240CoA → Ceramide 2 Phytosphingosinen C240 + Coenzyme A + H+ | cytosol | - | - | -
Sphingolipid long chain base kinase  phytosphingosine | ATP + Phytosphingosine → ADP + H+ + Phytosphingosine 1 phosphate | cytosol | 2.7.1.91 | - | -
Phytosphingosine phosphate lyase | Phytosphingosine 1 phosphate → 2 Hydroxy hexadecanal + Ethanolamine phosphate | cytosol | 4.1.2.27 | - | -
SBPP2 | H2O + Phytosphingosine 1 phosphate → Phosphate + Phytosphingosine | cytosol | 3.1.3 | - | -
Dihydroceramide delta 4 desaturase (Sphingosine:n-18C forming) | N-octadecanoylsphinganine + Nicotinamide adenine dinucleotide → N-octadecanoylsphingosine + H+ + Nicotinamide adenine dinucleotide - reduced | cytosol | - | - | -
Ceramide deacylase (sphingosine/stearate forming) | N-octadecanoylsphingosine + H2O → Octadecanoate (n-C18:0) + Sphingosine cytosol | cytosol | - | - | -
Ceramide delta 8 desaturase (d18:2:n-18C) | N-octadecanoylsphingosine + 2 Ferrocytochrome b5 + 2 H+ + O2 → N-(octadecanoyl)-sphinga-4,8-dienine + 2 Ferricytochrome b5 + 2 H2O | cytosol | - | - | -
UDP-GlcNAc:betaGal beta-1,3-N-acetylglucosaminyltransferase 3, Golgi apparatus | Galactocerebroside (homo sapiens) + UDPgalactose → Digalactosylceramide + H+ + UDP | Golgi apparatus | - | - | -
Galactosylceramide sulfotransferase | Digalactosylceramide + 3'-Phosphoadenylyl sulfate → Digalactosylceramidesulfate + H+ + Adenosine 3',5'-bisphosphate | Golgi apparatus | 2.8.2.11 | - | -
UDP-GlcNAc:betaGal beta-1,3-N-acetylglucosaminyltransferase 3, Golgi apparatus | Glucocerebroside (homo sapiens) + UDPgalactose → Galactosyl glucosyl ceramide + H+ + UDP | Golgi apparatus | - | - | -
Lactosylceramide 4-alpha-galactosyltransferase | Galactosyl glucosyl ceramide + UDPgalactose → H+ + Trihexosyl ceramide (homo sapiens) + UDP | Golgi apparatus | - | - | -
Beta-1,3-galactosyltransferase 3 | Trihexosyl ceramide (homo sapiens) + UDP-N-acetyl-D-galactosamine → Globoside (homo sapiens) + H+ + UDP | Golgi apparatus | - | - | -
Globoside alpha-1,3-N-acetylgalactosaminyltransferase 1 | Globoside (homo sapiens) + UDP-N-acetyl-D-galactosamine → Alpha GalNAc globoside (homo sapiens) + H+ + UDP | Golgi apparatus | - | - | -
Beta-1,3-galactosyltransferase 5 | Globoside (homo sapiens) + UDPgalactose → Galactosylgloboside (homo sapiens) + H+ + UDP | Golgi apparatus | - | - | -
Beta-galactoside alpha-2,3-sialyltransferase, Golgi apparatus | CMP-N-acetylneuraminate + Galactosylgloboside (homo sapiens) → Sialyl galactosylgloboside (homo sapiens) + CMP + H+ | Golgi apparatus | - | - | -
Beta-galactoside alpha-2,3-sialyltransferase | Sialyl galactosylgloboside (homo sapiens) + CMP-N-acetylneuraminate → Disialyl galactosylgloboside (homo sapiens) + CMP + H+ | Golgi apparatus | - | - | -
Alpha-N-acetylgalactosaminide alpha-2,6-sialyltransferase 2 | Sialyl galactosylgloboside (homo sapiens) + CMP-N-acetylneuraminate → Sialyl (1,3) sialyl (2,6) galactosylgloboside (homo sapiens) + CMP + H+ | Golgi apparatus | - | - | -
Alpha-N-acetylgalactosaminide alpha-2,6-sialyltransferase 2 | Sialyl galactosylgloboside (homo sapiens) + CMP-N-acetylneuraminate → Sialyl (2,3) sialyl (2,6) galactosylgloboside (homo sapiens) + CMP + H+ | Golgi apparatus | - | - | -
UDP-GlcNAc:betaGal beta-1,3-N-acetylglucosaminyltransferase 3, Golgi apparatus | Galactosylgloboside (homo sapiens) + UDP-N-acetyl-D-glucosamine → GlcNAc-Gal globoside (homo sapiens) + H+ + UDP | Golgi apparatus | - | - | -
UDP-GlcNAc:betaGal beta-1,3-N-acetylglucosaminyltransferase 3, Golgi apparatus | GlcNAc-Gal globoside (homo sapiens) + UDPgalactose → Gal-GlcNAc-Gal globoside (homo sapiens) + H+ + UDP | Golgi apparatus | - | - | -
Galactoside 2-alpha-L-fucosyltransferase 1 | Galactosylgloboside (homo sapiens) + GDP-L-fucose → Fucosyl galactosylgloboside (homo sapiens) + GDP + H+ | Golgi apparatus | - | - | -
UDP-GlcNAc:betaGal beta-1,3-N-acetylglucosaminyltransferase 3, Golgi apparatus | N-Acetyl-D-galactosamine + Globoside (homo sapiens) → Beta GalNAc globoside (homo sapiens) + H2O | Golgi apparatus | - | - | -
UDP-GlcNAc:betaGal beta-1,3-N-acetylglucosaminyltransferase 3, Golgi apparatus | Trihexosyl ceramide (homo sapiens) + UDPgalactose → Gal-Gal-Gal-Glc-Cer (homo sapiens) + H+ + UDP | Golgi apparatus | - | - | -
UDP-GlcNAc:betaGal beta-1,3-N-acetylglucosaminyltransferase 3, Golgi apparatus | Gal-Gal-Gal-Glc-Cer (homo sapiens) + UDPgalactose → Gal-Gal-Gal-Gal-Glc-Cer (homo sapiens) + H+ + UDP | Golgi apparatus | - | - | -
UDP-GlcNAc:betaGal beta-1,3-N-acetylglucosaminyltransferase 3, Golgi apparatus | Gal-Gal-Gal-Gal-Glc-Cer (homo sapiens) + UDPgalactose → Gal-Gal-Gal-Gal-Gal-Glc-Cer (homo sapiens) + H+ + UDP | Golgi apparatus | - | - | -
Beta-1,4 N-acetylgalactosaminyltransferase | Galactosyl glucosyl ceramide + UDP-N-acetyl-D-galactosamine → GA2 (homo sapiens) + H+ + UDP | Golgi apparatus | - | - | -
Alpha-N-acetylgalactosaminide alpha-2,6-sialyltransferase 2 | CMP-N-acetylneuraminate + GA2 (homo sapiens) → CMP + GM2alpha (homo sapiens) + H+ | Golgi apparatus | - | - | -
UDP-GlcNAc:betaGal beta-1,3-N-acetylglucosaminyltransferase 3, Golgi apparatus | GM2alpha (homo sapiens) + UDPgalactose → GM1alpha (homo sapiens) + H+ + UDP | Golgi apparatus | - | - | -
Alpha-N-acetylgalactosaminide alpha-2,6-sialyltransferase 2 | CMP-N-acetylneuraminate + GM1alpha (homo sapiens) → CMP + GD1beta (homo sapiens) + H+ | Golgi apparatus | - | - | -
Beta-1,3-galactosyltransferase 4 | GA2 (homo sapiens) + UDPgalactose → GA1 (homo sapiens) + H+ + UDP | Golgi apparatus | - | - | -
CMP-N-acetylneuraminate-beta-galactosamide-alpha-2,3-sialyltransferase, Golgi apparatus | CMP-N-acetylneuraminate + GA1 (homo sapiens) → CMP + GM1b (homo sapiens) + H+ | Golgi apparatus | - | - | -
Alpha-N-acetylgalactosaminide alpha-2,6-sialyltransferase 3 | CMP-N-acetylneuraminate + GM1b (homo sapiens) → CMP + GD1a (homo sapiens) + H+ | Golgi apparatus | - | - | -
Alpha-N-acetylgalactosaminide alpha-2,6-sialyltransferase 2 | CMP-N-acetylneuraminate + GD1a (homo sapiens) → CMP + GT1aalpha (homo sapiens) + H+ | Golgi apparatus | - | - | -
Alpha-N-acetylgalactosaminide alpha-2,6-sialyltransferase 2 | CMP-N-acetylneuraminate + GT1aalpha (homo sapiens) → CMP + GQ1balpha (homo sapiens) + H+ | Golgi apparatus | - | - | -
Beta-galactoside alpha-2,3-sialyltransferase | CMP-N-acetylneuraminate + GM1b (homo sapiens) → CMP + GD1c (homo sapiens) + H+ | Golgi apparatus | - | - | -
Alpha-N-Acetylgalactosaminide Alpha-2, 6-Sialyltransferase 3 | CMP-N-acetylneuraminate + GM1b (homo sapiens) → CMP + GD1a (homo sapiens) + H+ | Golgi apparatus | - | - | -
Sialytransferase 7 ((alpha-N-acetylneuraminyl 2,3-betagalactosyl-1,3)-N-acetyl galactosaminide alpha-2,6-sialytransferase) F | CMP-N-acetylneuraminate + GD1a (homo sapiens) → CMP + GT1aalpha (homo sapiens) + H+ | Golgi apparatus | - | - | -
Beta-galactoside alpha-2,3-sialyltransferase | CMP-N-acetylneuraminate + GD1a (homo sapiens) → CMP + GT1a (homo sapiens) + H+ | Golgi apparatus | - | - | -
Lactosylceramide alpha-2,3-sialyltransferase, Golgi apparatus | CMP-N-acetylneuraminate + Galactosyl glucosyl ceramide → CMP + Ganglioside GM3 (homo sapiens) + H+ | Golgi apparatus | - | - | -
Beta-1,4 N-acetylgalactosaminyltransferase | Ganglioside GM3 (homo sapiens) + UDP-N-acetyl-D-galactosamine → Ganglioside GM2 (homo sapiens) + H+ + UDP | Golgi apparatus | - | - | -
Beta-1,3-galactosyltransferase 4 | Ganglioside GM2 (homo sapiens) + UDPgalactose → Ganglioside GM1 (homo sapiens) + H+ + UDP | Golgi apparatus | - | - | -